cyclopropane fatty acid (CFA) biosynthesis in an organism or community that the file does not name
Subsystem of C_beijerinckii_791 (DriesClose/Validation-PaRMMoSaHN), a genome-scale metabolic model of an organism or community that the file does not name. It holds 5 reactions and 2 genes.

reaction | equation | compartment | EC | gene rule | PMID
rxn06373_c0: S-Adenosyl-L-methionine:unsaturated-phospholipid methyltransferase (cyclizing) | S-Adenosyl-L-methionine + Phospholipid olefinic fatty acid -> H+ + S-Adenosyl-homocysteine + Phospholipid cyclopropane fatty acid | cytosol | 2.1.1.79 | HFBJIN_20955 or HFBJIN_25540 | -
rxn08206_c0: cyclopropane fatty acid synthase (Phosphatidylethanolamine, n-C16:0) | 2 S-Adenosyl-L-methionine + phosphatidylethanolamine dihexadec-9enoyl -> 3 H+ + 2 S-Adenosyl-homocysteine + cyclopropane phosphatidylethanolamine dihexadec-9,10-cyclo-anoyl | cytosol | 2.1.1.79 | HFBJIN_20955 or HFBJIN_25540 | -
rxn08207_c0: cyclopropane fatty acid synthase (Phosphatidylglycerol, n-C16:0) | 2 S-Adenosyl-L-methionine + Phosphatidylglycerol dihexadec-9-enoyl -> 2 H+ + 2 S-Adenosyl-homocysteine + cyclopropane phosphatidylglycerol dihexadec-9,10-cyclo-anoyl | cytosol | 2.1.1.79 | HFBJIN_20955 or HFBJIN_25540 | -
rxn08208_c0: cyclopropane fatty acid synthase (Phosphatidylethanolamine, n-C18:0) | 2 S-Adenosyl-L-methionine + phosphatidylethanolamine dioctadec-11-enoyl -> 3 H+ + 2 S-Adenosyl-homocysteine + cyclopropane phosphatidylethanolamine dioctadec-11,12-cyclo-anoyl | cytosol | 2.1.1.79 | HFBJIN_20955 or HFBJIN_25540 | -
rxn08209_c0: cyclopropane fatty acid synthase (Phosphatidylglycerol, n-C18:0) | 2 S-Adenosyl-L-methionine + Phosphatidylglycerol dioctadec-11-enoyl -> 2 H+ + 2 S-Adenosyl-homocysteine + cyclopropane phosphatidylglycerol dioctadec-11,12-cyclo-anoyl | cytosol | 2.1.1.79 | HFBJIN_20955 or HFBJIN_25540 | -

Genes: HFBJIN_20955, HFBJIN_25540